One subsystem of 1841133.4 (emmamglass/bacterialvaginosis_interactions), a genome-scale metabolic model of Gardnerella sp. 26-12: 6 reactions and 9 genes.
The model file names no subsystems; reactions are grouped by the subsystem or pathway that their identifiers have in BiGG, VMH, KEGG or MetaCyc, so a group may be only a fragment of its pathway.
Identifiers like gva:HMPREF0424_0235 are KEGG genes, often of other species, which seem to stand in for this genome's matching genes.

reaction | equation | compartment | EC | gene rule | PMID
Phenylalanine Transaminase | Phenylpyruvate + L-Glutamate <-> L-Phenylalanine + 2-Oxoglutarate | cytosol | 2.6.1.1, 2.6.1.5, 2.6.1.57 | gva:HMPREF0424_0235 or gva:HMPREF0424_1220 | -
2-phenylacetamide amidohydrolase | 2-Phenylacetamide + H2O + H+ <-> NH3 + PACT | cytosol | 3.5.1.4 | lagg:B0E33_10030 | -
Phenylacetate-Coa Ligase | CoA + PACT + ATP -> Phenylacetyl-CoA + PPi + AMP + 2 H+ | cytosol | 6.2.1.30 | dba:Dbac_1405 or dov:DSCO28_35770 or dwd:DSCW_47150 | -
Acetaldehyde Dehydrogenase (Acetylating) | Acetaldehyde + NAD + CoA <-> NADH + Acetyl-CoA + H+ | cytosol | 1.2.1.10 | gva:HMPREF0424_0254 | -
Phenylpyruvate keto-enol-isomerase | Phenylpyruvate <-> enol-Phenylpyruvate | cytosol | 5.3.2.1 | sye:Syncc9902_1470 | -
N-Benzoylglycine amidohydrolase | Hippurate + H2O <-> Glycine + Benzoate | cytosol | 3.5.1.32 | paf:PAM18_2040 | -

Subsystem: Phenylalanine metabolism